Ubiquinone and other terpenoid-quinone biosynthesis in an organism or community that the file does not name
Subsystem of acAMD-5 (celawson87/reverseEcology), a genome-scale metabolic model of an organism or community that the file does not name. It holds 5 reactions and 5 genes.
The model file names no subsystems; reactions are grouped by the subsystem or pathway that their identifiers have in BiGG, VMH, KEGG or MetaCyc, so a group may be only a fragment of its pathway.

1. Chorismate hydroxymutase, EC 5.4.4.2, 5.4.99.6
   Chorismate ⇌ Isochorismate  (cytosol)
   Genes: acAMD-5_CDS_834

2. 2-succinyl-5-enolpyruvyl-6-hydroxy-3-cyclohexene-1-carboxylate, EC 2.2.1.9
   2-Oxoglutarate + H+ + Isochorismate → CO2 + 2-Succinyl-5-enolpyruvyl-6-hydroxy-3-cyclohexene-1-carboxylate  (cytosol)
   Genes: acAMD-5_CDS_833

3. L-Tyrosine:2-oxoglutarate aminotransferase, EC 2.6.1.1, 2.6.1.5, 2.6.1.57
   2-Oxoglutarate + L-Tyrosine ⇌ L-Glutamate + p-hydroxyphenylpyruvate  (cytosol)
   Genes: acAMD-5_CDS_246 and unknown gene

4. rxn05024, EC 4.1.3.36
   H+ + Succinylbenzoyl-CoA → H2O + 1,4-Dihydroxy-2-naphthoyl-CoA  (cytosol)
   Genes: acAMD-5_CDS_831

5. rxn03394, EC 1.14.13.-
   NADPH + O2 + H+ + 2-Octaprenylphenol → H2O + NADP + 2-Octaprenyl-6-hydroxyphenol  (cytosol)
   Genes: acAMD-5_CDS_391

Genes: acAMD-5_CDS_834, acAMD-5_CDS_246, acAMD-5_CDS_833, acAMD-5_CDS_831, acAMD-5_CDS_391